alpha-Linolenic acid metabolism in an organism or community that the file does not name
Subsystem of BPE_RA5 (Devlin-Moyer/macaw), a genome-scale metabolic model of an organism or community that the file does not name. It holds 5 reactions and 4 genes.

1. rxn07649, EC 3.1.1.4
   H2O + Phosphatidylcholine <-> 1-Acyl-sn-glycero-3-phosphocholine + (9Z,12Z,15Z)-Octadecatrienoic acid  (system)
   Genes: BP0878

2. rxn07650, EC 3.1.1.32
   H2O + Phosphatidylcholine <-> 2-Acyl-sn-glycero-3-phosphocholine + (9Z,12Z,15Z)-Octadecatrienoic acid  (system)
   Genes: BP0878

3. rxn07681, EC 2.3.1.16
   Acetyl-CoA + OPC6-CoA <-> CoA + 3-Oxo-OPC8-CoA  (system)
   Genes: BP2059 or BP0668 or BP2099

4. rxn07685, EC 2.3.1.16
   Acetyl-CoA + OPC4-CoA <-> CoA + 3-Oxo-OPC6-CoA  (system)
   Genes: BP2059 or BP0668 or BP2099

5. rxn07689, EC 2.3.1.16
   Acetyl-CoA + (+)-7-Isojasmonic acid CoA <-> CoA + 3-Oxo-OPC4-CoA  (system)
   Genes: BP2059 or BP0668 or BP2099